Biosynthesis of nucleotide sugars - Acinetobacter schindleri
KEGG pathway asj01250
Organism: Acinetobacter schindleri (Prokaryotes > Bacteria > other Gammaproteobacteria > Acinetobacter)
The steps and any description are KEGG's general ones. This genome's genes are matched to them by orthology.
Only part of this genome's gene assignments is listed here.
Class: Pathway map

UDP-MurNAc biosynthesis, Fru-6P => UDP-MurNAc (module M00995, complete in this genome):
1) D-Fructose 6-phosphate => D-Glucosamine 6-phosphate. L-Glutamine + D-Fructose 6-phosphate <=> L-Glutamate + D-Glucosamine 6-phosphate (R00768, EC 2.6.1.16). Catalysed by glutamine---fructose-6-phosphate transaminase (isomerizing): glmS (AsACE_CH02785).
2) D-Glucosamine 6-phosphate => alpha-D-Glucosamine 1-phosphate. alpha-D-Glucosamine 1-phosphate <=> D-Glucosamine 6-phosphate (R02060, EC 5.4.2.10). Catalysed by phosphoglucosamine mutase: glmM (AsACE_CH00145).
3) alpha-D-Glucosamine 1-phosphate => N-Acetyl-alpha-D-glucosamine 1-phosphate. Acetyl-CoA + alpha-D-Glucosamine 1-phosphate <=> CoA + N-Acetyl-alpha-D-glucosamine 1-phosphate (R05332, EC 2.3.1.157). Catalysed by bifunctional UDP-N-acetylglucosamine pyrophosphorylase / glucosamine-1-phosphate N-acetyltransferase: glmU (AsACE_CH02784).
4) N-Acetyl-alpha-D-glucosamine 1-phosphate => UDP-N-acetyl-alpha-D-glucosamine. UTP + N-Acetyl-alpha-D-glucosamine 1-phosphate <=> Diphosphate + UDP-N-acetyl-alpha-D-glucosamine (R00416, EC 2.7.7.23). Catalysed by bifunctional UDP-N-acetylglucosamine pyrophosphorylase / glucosamine-1-phosphate N-acetyltransferase: glmU.
5) UDP-N-acetyl-alpha-D-glucosamine => UDP-N-acetyl-3-(1-carboxyvinyl)-D-glucosamine. Phosphoenolpyruvate + UDP-N-acetyl-alpha-D-glucosamine <=> UDP-N-acetyl-3-(1-carboxyvinyl)-D-glucosamine + Orthophosphate (R00660, EC 2.5.1.7). Catalysed by UDP-N-acetylglucosamine 1-carboxyvinyltransferase: murA (AsACE_CH02271).
6) UDP-N-acetyl-3-(1-carboxyvinyl)-D-glucosamine => UDP-N-acetylmuramate. UDP-N-acetylmuramate + NAD+ <=> UDP-N-acetyl-3-(1-carboxyvinyl)-D-glucosamine + NADH + H+ (R03191, EC 1.3.1.98). Catalysed by UDP-N-acetylmuramate dehydrogenase: murB (AsACE_CH01670). Alternatively: UDP-N-acetylmuramate + NADP+ <=> UDP-N-acetyl-3-(1-carboxyvinyl)-D-glucosamine + NADPH + H+ (R03192, EC 1.3.1.98). Catalysed by UDP-N-acetylmuramate dehydrogenase: murB.

CMP-KDO biosynthesis, ribulose-5P => CMP-KDO (module M00063, complete in this genome):
1) D-Ribulose 5-phosphate => D-Arabinose 5-phosphate. D-Arabinose 5-phosphate <=> D-Ribulose 5-phosphate (R01530, EC 5.3.1.13). Catalysed by arabinose-5-phosphate isomerase: kdsD (AsACE_CH01162).
2) D-Arabinose 5-phosphate => 3-Deoxy-D-manno-octulosonate 8-phosphate. 3-Deoxy-D-manno-octulosonate 8-phosphate + Orthophosphate <=> Phosphoenolpyruvate + D-Arabinose 5-phosphate + H2O (R03254, EC 2.5.1.55). Catalysed by 2-dehydro-3-deoxyphosphooctonate aldolase (KDO 8-P synthase): kdsA (AsACE_CH01600).
3) 3-Deoxy-D-manno-octulosonate 8-phosphate => 3-Deoxy-D-manno-octulosonate. 3-Deoxy-D-manno-octulosonate 8-phosphate + H2O <=> 3-Deoxy-D-manno-octulosonate + Orthophosphate (R03350, EC 3.1.3.45). Catalysed by 3-deoxy-D-manno-octulosonate 8-phosphate phosphatase (KDO 8-P phosphatase): kdsC (AsACE_CH01163).
4) 3-Deoxy-D-manno-octulosonate => CMP-3-deoxy-D-manno-octulosonate. CTP + 3-Deoxy-D-manno-octulosonate <=> Diphosphate + CMP-3-deoxy-D-manno-octulosonate (R03351, EC 2.7.7.38). Catalysed by 3-deoxy-manno-octulosonate cytidylyltransferase (CMP-KDO synthetase): kdsB (AsACE_CH01723).

dTDP-L-Rha biosynthesis, Glc-1P => dTDP-L-Rha (module M00793, complete in this genome):
1) D-Glucose 1-phosphate => dTDP-glucose. dTTP + D-Glucose 1-phosphate <=> Diphosphate + dTDP-glucose (R02328, EC 2.7.7.24). Catalysed by glucose-1-phosphate thymidylyltransferase: rmlA (AsACE_CH02802).
2) dTDP-glucose => dTDP-4-oxo-6-deoxy-D-glucose. dTDP-glucose <=> dTDP-4-oxo-6-deoxy-D-glucose + H2O (R06513, EC 4.2.1.46). Catalysed by dTDP-glucose 4,6-dehydratase: rfbB (AsACE_CH02804).
3) dTDP-4-oxo-6-deoxy-D-glucose <=> dTDP-4-dehydro-beta-L-rhamnose (R06514, EC 5.1.3.13). Catalysed by dTDP-4-dehydrorhamnose 3,5-epimerase: rfbC (AsACE_CH02801).
4) dTDP-4-dehydro-beta-L-rhamnose => dTDP-L-rhamnose. dTDP-L-rhamnose + NADP+ <=> dTDP-4-dehydro-beta-L-rhamnose + NADPH + H+ (R02777, EC 1.1.1.133). Catalysed by dTDP-4-dehydrorhamnose reductase: rfbD (AsACE_CH02803).

UDP-GalNAcA biosynthesis, UDP-GlcNAc => UDP-GalNAcA (module M01036, complete in this genome):
1) UDP-N-acetyl-alpha-D-glucosamine => UDP-N-acetyl-2-amino-2-deoxy-D-glucuronate. UDP-N-acetyl-alpha-D-glucosamine + 2 NAD+ + H2O <=> UDP-N-acetyl-2-amino-2-deoxy-D-glucuronate + 2 NADH + 2 H+ (R00421, EC 1.1.1.136). Catalysed by UDP-N-acetyl-D-glucosamine/UDP-N-acetyl-D-galactosamine dehydrogenase: vipA (AsACE_CH02816).
2) UDP-N-acetyl-2-amino-2-deoxy-D-glucuronate <=> UDP-N-acetyl-D-galactosaminuronic acid (R08706, EC 5.1.3.45). Catalysed by UDP-N-acetylglucosamine/UDP-N-acetyl-alpha-D-glucosaminouronate 4-epimerase: vipB (AsACE_CH02815).
3) From the substrate of step 1: UDP-N-acetyl-alpha-D-glucosamine <=> UDP-N-acetyl-D-galactosamine (R00418, EC 5.1.3.7). Catalysed by UDP-N-acetylglucosamine/UDP-N-acetyl-alpha-D-glucosaminouronate 4-epimerase: vipB.
4) UDP-N-acetyl-D-galactosamine => UDP-N-acetyl-D-galactosaminuronic acid. UDP-N-acetyl-D-galactosamine + 2 NAD+ + H2O <=> UDP-N-acetyl-D-galactosaminuronic acid + 2 NADH + 2 H+ (R06894, EC 1.1.1.-). Catalysed by UDP-N-acetyl-D-glucosamine/UDP-N-acetyl-D-galactosamine dehydrogenase: vipA.

UDP-MurNAc biosynthesis, anhMurNAc => UDP-MurNAc (module M00996, complete in this genome):
1) 1,6-Anhydro-N-acetyl-beta-muramate => N-Acetylmuramic acid 6-phosphate. ATP + 1,6-Anhydro-N-acetyl-beta-muramate + H2O <=> ADP + N-Acetylmuramic acid 6-phosphate (R12755, EC 2.7.1.170). Catalysed by anhydro-N-acetylmuramic acid kinase: anmK (AsACE_CH02863).
2) N-Acetylmuramic acid 6-phosphate => N-Acetylmuramate. N-Acetylmuramic acid 6-phosphate + H2O <=> N-Acetylmuramate + Orthophosphate (R11785, EC 3.1.3.105). Catalysed by N-acetyl-D-muramate 6-phosphate phosphatase: gph-1 (AsACE_CH00047).
3) N-Acetylmuramate => N-Acetylmuramic acid alpha-1-phosphate. N-Acetylmuramate + ATP <=> N-Acetylmuramic acid alpha-1-phosphate + ADP (R11024, EC 2.7.1.221). Catalysed by N-acetylmuramate 1-kinase: AsACE_CH01732.
4) N-Acetylmuramic acid alpha-1-phosphate => UDP-N-acetylmuramate. N-Acetylmuramic acid alpha-1-phosphate + UTP <=> UDP-N-acetylmuramate + Diphosphate (R11025, EC 2.7.7.99). Catalysed by N-acetyl-alpha-D-muramate 1-phosphate uridylyltransferase: AsACE_CH01731.

GDP-Man biosynthesis, Fru-6P => GDP-Man (module M01000, complete in this genome):
1) D-Fructose 6-phosphate <=> D-Mannose 6-phosphate. D-Mannose 6-phosphate <=> D-Fructose 6-phosphate (R00772, EC 5.3.1.8). Catalysed by mannose-1-phosphate guanylyltransferase / mannose-6-phosphate isomerase: xanB (AsACE_CH02798).
2) D-Mannose 6-phosphate <=> D-Mannose 1-phosphate (R01818, EC 5.4.2.8). Catalysed by phosphomannomutase: manB (AsACE_CH02786); phosphomannomutase / phosphoglucomutase: AsACE_CH00687.
3) D-Mannose 1-phosphate => GDP-mannose. GTP + D-Mannose 1-phosphate <=> Diphosphate + GDP-mannose (R00885, EC 2.7.7.13). Catalysed by mannose-1-phosphate guanylyltransferase / mannose-6-phosphate isomerase: xanB.

UDP-GlcA/GalA biosynthesis, UDP-Glc => UDP-GlcA => UDP-GalA (module M00999, complete in this genome):
1) UDP-glucose => UDP-glucuronate. UDP-glucose + H2O + 2 NAD+ <=> UDP-glucuronate + 2 NADH + 2 H+ (R00286, EC 1.1.1.22). Catalysed by UDPglucose 6-dehydrogenase: AsACE_CH00539, AsACE_CH02789.
2) UDP-glucuronate <=> UDP-D-galacturonate (R01385, EC 5.1.3.6). Catalysed by UDP-glucuronate 4-epimerase: AsACE_CH00538.

UDP-Glc biosynthesis, Glc => UDP-Glc (module M00549, partly present):
1) alpha-D-Glucose => alpha-D-Glucose 6-phosphate. Reaction R01786 or R02189.
2) alpha-D-Glucose 6-phosphate => D-Glucose 1-phosphate. D-Glucose 1-phosphate <=> alpha-D-Glucose 6-phosphate (R00959, EC 5.4.2.2). Catalysed by phosphomannomutase / phosphoglucomutase: AsACE_CH00687.
3) D-Glucose 1-phosphate => UDP-glucose. UTP + D-Glucose 1-phosphate <=> Diphosphate + UDP-glucose (R00289, EC 2.7.7.9). Catalysed by UTP--glucose-1-phosphate uridylyltransferase: galU (AsACE_CH02790).

Further reactions:
- UDP-glucose <=> UDP-alpha-D-galactose (R00291, EC 5.1.3.2). Catalysed by UDP-glucose 4-epimerase: AsACE_CH01315, exoB (AsACE_CH02787).
- dTDP-6-deoxy-beta-L-talose <=> dTDP-L-rhamnose (R10279, EC 5.1.3.25). Catalysed by dTDP-L-rhamnose 4-epimerase: AsACE_CH02793.
- alpha-D-Glucose 6-phosphate <=> D-Fructose 6-phosphate (R13199, EC 5.3.1.9). Catalysed by glucose-6-phosphate isomerase: pgi (AsACE_CH02788).
- N-Acetyl-D-glucosamine => N-Acetyl-alpha-D-glucosamine 1-phosphate. N-Acetyl-D-glucosamine + ATP <=> N-Acetyl-alpha-D-glucosamine 1-phosphate + ADP (R08968, EC 2.7.1.162, 2.7.1.-). Catalysed by N-acetylmuramate 1-kinase: AsACE_CH01732.

Modules complete in this genome:
- CMP-KDO biosynthesis, ribulose-5P => CMP-KDO (M00063)
- dTDP-L-Rha biosynthesis, Glc-1P => dTDP-L-Rha (M00793)
- UDP-GlcNAc biosynthesis, prokaryotes, Fru-6P => UDP-GlcNAc (M00909)
- UDP-MurNAc biosynthesis, Fru-6P => UDP-MurNAc (M00995)
- UDP-GalNAcA biosynthesis, UDP-GlcNAc => UDP-GalNAcA (M01036)
- UDP-GlcA/GalA biosynthesis, UDP-Glc => UDP-GlcA => UDP-GalA (M00999)
- UDP-MurNAc biosynthesis, anhMurNAc => UDP-MurNAc (M00996)
- GDP-Man biosynthesis, Fru-6P => GDP-Man (M01000)
